One subsystem of output_pathwaytools_HS (PaulineGHG/aucomana), a genome-scale metabolic model of an organism or community that the file does not name: 5 reactions and 4 genes.

reaction | equation | compartment | EC | gene rule | PMID
acetoacetyl-[acyl-carrier protein] reductase | an acetoacetyl-[acp] + NADPH + H+ => a (3R)-3-hydroxybutanoyl-[acp] + NADP+ | cytosol | - | CP000802_1_1210 | -
3-oxo-hexanoyl-[acyl-carrier protein] synthase | a butanoyl-[acp] + a malonyl-[acp] + H+ => a 3-oxohexanoyl-[acp] + CO2 + a soluble [acyl-carrier protein] | cytosol | - | (CP000802_1_1208) or (CP000802_1_1212) or (CP000802_1_2463) | -
3-hydroxyhexanoyl-[acyl-carrier protein] reductase | a 3-oxohexanoyl-[acp] + NADPH + H+ => a (3R)-3-hydroxyhexanoyl-[acp] + NADP+ | cytosol | - | CP000802_1_1210 | -
3-oxo-octanoyl-[acyl-carrier protein] synthase | a hexanoyl-[acp] + a malonyl-[acp] + H+ => a 3-oxooctanoyl-[acp] + CO2 + a soluble [acyl-carrier protein] | cytosol | - | (CP000802_1_1208) or (CP000802_1_1212) or (CP000802_1_2463) | -
3-oxo-octanoyl-[acyl-carrier protein] reductase | a 3-oxooctanoyl-[acp] + H+ + NADPH => NADP+ + a (3R)-3-hydroxyoctanoyl-[acp] | cytosol | - | CP000802_1_1210 | -

Subsystem: octanoyl-[acyl-carrier protein] biosynthesis (mitochondria, yeast)